Path2Models BMID000000141854: Fatty acid degradation
Organism: Bacillus anthracis (strain A0248)
25 reactions and 18 genes.
The model assigns no subsystems; reactions are grouped by the KEGG pathway of their KEGG reaction, so a group may be only a fragment of its pathway. Arrows are two-way because the pipeline did not curate directions.

1. (S)-3-Hydroxybutanoyl-CoA hydro-lyase (MNXR1863_i), EC 4.2.1.-, 4.2.1.116, 4.2.1.17, 4.2.1.55
   H2O + crotonoyl-CoA(4-) ⇌ (S)-3-hydroxybutanoyl-CoA(4-)  (intracellular)
   Genes: BAA_4776

2. (S)-3-Hydroxybutanoyl-CoA:NAD+ oxidoreductase (MNXR2899_i), EC 1.1.1.157, 1.1.1.211, 1.1.1.35
   H(+) + NADH(2-) + acetoacetyl-CoA(4-) ⇌ (S)-3-hydroxybutanoyl-CoA(4-) + NAD(+)  (intracellular)
   Genes: BAA_5281 or BAA_5613

3. (S)-hydroxyhexanoyl-CoA:NAD+ oxidoreductase (MNXR2901_i), EC 1.1.1.211, 1.1.1.35
   H(+) + NADH(2-) + 3-oxohexanoyl-CoA ⇌ (S)-3-hydroxyhexanoyl-CoA + NAD(+)  (intracellular)
   Genes: BAA_5281

4. (S)-Hydroxyhexanoyl-CoA hydro-lyase (MNXR1866_i), EC 4.2.1.-, 4.2.1.17, 4.2.1.74
   H2O + trans-hex-2-enoyl-CoA ⇌ (S)-3-hydroxyhexanoyl-CoA  (intracellular)
   Genes: BAA_4776

5. (S)-hydroxyoctanoyl-CoA:NAD+ oxidoreductase (MNXR2902_i), EC 1.1.1.211, 1.1.1.35
   H(+) + NADH(2-) + 3-oxooctanoyl-CoA ⇌ (S)-3-hydroxyoctanoyl-CoA + NAD(+)  (intracellular)
   Genes: BAA_5281

6. (S)-Hydroxyoctanoyl-CoA hydro-lyase (MNXR1867_i), EC 4.2.1.17, 4.2.1.74
   H2O + trans-oct-2-enoyl-CoA ⇌ (S)-3-hydroxyoctanoyl-CoA  (intracellular)
   Genes: BAA_4776

7. (S)-hydroxydecanoyl-CoA:NAD+ oxidoreductase (MNXR2903_i), EC 1.1.1.211, 1.1.1.35
   H(+) + NADH(2-) + 3-oxodecanoyl-CoA ⇌ (S)-3-hydroxydecanoyl-CoA + NAD(+)  (intracellular)
   Genes: BAA_5281

8. (S)-Hydroxydecanoyl-CoA hydro-lyase (MNXR1868_i), EC 4.2.1.17, 4.2.1.74
   H2O + trans-dec-2-enoyl-CoA ⇌ (S)-3-hydroxydecanoyl-CoA  (intracellular)
   Genes: BAA_4776

9. (S)-3-hydroxydodecanoyl-CoA:NAD+ oxidoreductase (MNXR2904_i), EC 1.1.1.211, 1.1.1.35
   H(+) + NADH(2-) + 3-oxolauroyl-CoA ⇌ (S)-3-hydroxylauroyl-CoA + NAD(+)  (intracellular)
   Genes: BAA_5281

10. (S)-3-Hydroxydodecanoyl-CoA hydro-lyase (MNXR1869_i), EC 4.2.1.17, 4.2.1.74
   H2O + trans-dodec-2-enoyl-CoA(4-) ⇌ (S)-3-hydroxylauroyl-CoA  (intracellular)
   Genes: BAA_4776

11. primary_alcohol:NAD+ oxidoreductase (MNXR5765_i), EC 1.1.1.1, 1.1.1.71
   H(+) + NADH(2-) + aldehyde ⇌ NAD(+) + a primary alcohol  (intracellular)
   Genes: BAA_2330 or BAA_2648 or BAA_3180 or BAA_3595 or BAA_4619

12. (S)-3-Hydroxytetradecanoyl-CoA:NAD+ oxidoreductase (MNXR2905_i), EC 1.1.1.211, 1.1.1.35
   H(+) + NADH(2-) + 3-oxotetradecanoyl-CoA ⇌ (S)-3-hydroxytetradecanoyl-CoA + NAD(+)  (intracellular)
   Genes: BAA_5281

13. (S)-3-Hydroxytetradecanoyl-CoA hydro-lyase (MNXR1870_i), EC 4.2.1.17, 4.2.1.74
   H2O + trans-tetradec-2-enoyl-CoA ⇌ (S)-3-hydroxytetradecanoyl-CoA  (intracellular)
   Genes: BAA_4776

14. Aldehyde:NAD+ oxidoreductase (MNXR5569_i), EC 1.2.1.3, 1.2.1.5
   H2O + aldehyde + NAD(+) ⇌ 2 H(+) + NADH(2-) + fatty acid anion  (intracellular)
   Genes: BAA_1364 or BAA_2893 or BAA_3638

15. Fatty acid,reduced-flaboprotein:oxygen oxidoreductase (RH-hydroxylating or -epoxidizing) (MNXR59605_i), EC 1.14.14.1
   2-hydroxy fatty acid + H2O + an oxidized flavoprotein ⇌ a reduced flavoprotein + dioxygen + fatty acid anion  (intracellular)
   Genes: BAA_3269

16. (S)-3-Hydroxyhexadecanoyl-CoA:NAD+ oxidoreductase (MNXR2906_i), EC 1.1.1.211, 1.1.1.35
   H(+) + NADH(2-) + 3-oxopalmitoyl-CoA(4-) ⇌ NAD(+) + (S)-3-hydroxypalmitoyl-CoA  (intracellular)
   Genes: BAA_5281

17. (S)-3-Hydroxyhexadecanoyl-CoA hydro-lyase (MNXR1871_i), EC 4.2.1.17, 4.2.1.74
   H2O + (E)-hexadec-2-enoyl-CoA ⇌ (S)-3-hydroxypalmitoyl-CoA  (intracellular)
   Genes: BAA_4776

18. butanoyl-CoA:acetyl-CoA C-butanoyltransferase (MNXR343_i), EC 2.3.1.155, 2.3.1.16, 2.3.1.9
   CoA + 3-oxohexanoyl-CoA ⇌ acetyl-CoA(4-) + butanoyl-CoA  (intracellular)
   Genes: BAA_3715 or BAA_4262 or BAA_5614 or BAA_5280

19. Hexanoyl-CoA:acetyl-CoA C-acyltransferase (MNXR344_i), EC 2.3.1.155, 2.3.1.16, 2.3.1.9
   CoA + 3-oxooctanoyl-CoA ⇌ acetyl-CoA(4-) + hexanoyl-CoA  (intracellular)
   Genes: BAA_5280

20. Octanoyl-CoA:acetyl-CoA C-acyltransferase (MNXR345_i), EC 2.3.1.155, 2.3.1.16, 2.3.1.9
   CoA + 3-oxodecanoyl-CoA ⇌ acetyl-CoA(4-) + octanoyl-CoA(4-)  (intracellular)
   Genes: BAA_5280

21. Decanoyl-CoA:acetyl-CoA C-acyltransferase (MNXR346_i), EC 2.3.1.155, 2.3.1.16, 2.3.1.9
   CoA + 3-oxolauroyl-CoA ⇌ acetyl-CoA(4-) + decanoyl-CoA  (intracellular)
   Genes: BAA_5280

22. Lauroyl-CoA:acetyl-CoA C-acyltransferase (MNXR347_i), EC 2.3.1.155, 2.3.1.16, 2.3.1.9
   CoA + 3-oxotetradecanoyl-CoA ⇌ acetyl-CoA(4-) + lauroyl-CoA(4-)  (intracellular)
   Genes: BAA_5280

23. myristoyl-CoA:acetylCoA C-myristoyltransferase (MNXR348_i), EC 2.3.1.155, 2.3.1.16, 2.3.1.9
   CoA + 3-oxopalmitoyl-CoA(4-) ⇌ acetyl-CoA(4-) + myristoyl-CoA(4-)  (intracellular)
   Genes: BAA_5280

24. Acetyl-CoA:acetyl-CoA C-acetyltransferase (MNXR341_i), EC 2.3.1.16, 2.3.1.9
   CoA + acetoacetyl-CoA(4-) ⇌ 2 acetyl-CoA(4-)  (intracellular)
   Genes: BAA_3715 or BAA_4262 or BAA_5614

25. Palmitate:CoA ligase (AMP-forming) (MNXR2003_i), EC 6.2.1.12, 6.2.1.3
   diphosphate(3-) + AMP + palmitoyl-CoA ⇌ palmitate + CoA + ATP  (intracellular)
   Genes: BAA_1179 or BAA_4778